A KEGG organism pathway
Organism: Phocaeicola dorei HS1_L_3_B_079 (Prokaryotes > Bacteria > Bacteroidota > Phocaeicola)
Derived from the reference map by orthology, which does not show that the pathway is active here.

Reaction sequence 1
1. L-Aspartate => Iminoaspartate. L-Aspartate + Oxygen <=> Iminoaspartate + Hydrogen peroxide (R00481, EC 1.4.3.16). Catalysed by L-aspartate oxidase: GV66_06145. Alternatively: L-Aspartate + NAD+ <=> Iminoaspartate + NADH + H+ (R07410, EC 1.4.1.21). Catalysed by aspartate dehydrogenase: GV66_00415. Alternatively: L-Aspartate + NADP+ <=> Iminoaspartate + NADPH + H+ (R07407, EC 1.4.1.21). Catalysed by aspartate dehydrogenase: GV66_00415.
2. Iminoaspartate => Quinolinate. Quinolinate + 2 H2O + Orthophosphate <=> Iminoaspartate + Glycerone phosphate (R04292, EC 2.5.1.72). Catalysed by quinolinate synthase: GV66_05935.
3. Quinolinate => Nicotinate D-ribonucleotide. Nicotinate D-ribonucleotide + Diphosphate + CO2 <=> Quinolinate + 5-Phospho-alpha-D-ribose 1-diphosphate (R03348, EC 2.4.2.19). Catalysed by nicotinate-nucleotide pyrophosphorylase (carboxylating): GV66_12380.
4. Nicotinate D-ribonucleotide <=> Deamino-NAD+. ATP + Nicotinate D-ribonucleotide <=> Diphosphate + Deamino-NAD+ (R03005, EC 2.7.7.18). Catalysed by nicotinate-nucleotide adenylyltransferase: GV66_08505.
5. Deamino-NAD+ => NAD+. ATP + Deamino-NAD+ + L-Glutamine + H2O <=> AMP + Diphosphate + NAD+ + L-Glutamate (R00257, EC 6.3.5.1). Catalysed by NAD+ synthase (glutamine-hydrolysing): GV66_12330.

Further reactions
  Nicotinate D-ribonucleotide => Nicotinate D-ribonucleoside. Nicotinate D-ribonucleotide + H2O <=> Nicotinate D-ribonucleoside + Orthophosphate (R03346, EC 3.1.3.5). Catalysed by 5'-nucleotidase: GV66_00845; 5'/3'-nucleotidase: GV66_09855.
  Nicotinate D-ribonucleoside <=> Nicotinate. Nicotinate D-ribonucleoside + Orthophosphate <=> Nicotinate + alpha-D-Ribose 1-phosphate + H+ (R02295, EC 2.4.2.1). Catalysed by purine-nucleoside phosphorylase: GV66_08300.
  Deamino-NAD+ => Nicotinate D-ribonucleotide. Deamino-NAD+ + H2O <=> AMP + Nicotinate D-ribonucleotide (R03004, EC 3.6.1.22). Catalysed by NAD+ diphosphatase: GV66_15500.
  NAD+ => Nicotinamide D-ribonucleotide. NAD+ + H2O <=> AMP + Nicotinamide D-ribonucleotide (R00103, EC 3.6.1.22). Catalysed by NAD+ diphosphatase: GV66_15500.
  Nicotinamide D-ribonucleotide <=> NAD+. ATP + Nicotinamide D-ribonucleotide <=> Diphosphate + NAD+ (R00137, EC 2.7.7.18). Catalysed by nicotinate-nucleotide adenylyltransferase: GV66_08505.
  NAD+ => NADP+. ATP + NAD+ <=> ADP + NADP+ (R00104, EC 2.7.1.23). Catalysed by NAD+ kinase: GV66_02595.
  NAD+ => Nicotinamide. NAD+ + Histone N6-acetyl-L-lysine + H2O <=> Nicotinamide + Histone-L-lysine + O-Acetyl-ADP-ribose + H+ (R10633, EC 2.3.1.286). Catalysed by NAD-dependent protein deacetylase/lipoamidase: GV66_04205.
  NAD+ => Nicotinamide. NAD+ + Protein N6-acetyl-L-lysine + H2O <=> Nicotinamide + Protein lysine + O-Acetyl-ADP-ribose + H+ (R10634, EC 2.3.1.286). Catalysed by NAD-dependent protein deacetylase/lipoamidase: GV66_04205.
  Nicotinamide D-ribonucleotide => Nicotinate D-ribonucleotide. Nicotinamide D-ribonucleotide + H2O <=> Nicotinate D-ribonucleotide + Ammonia (R02322, EC 3.5.1.42). Catalysed by nicotinamide-nucleotide amidase: GV66_17680.
  Nicotinamide D-ribonucleotide => Nicotinamide-beta-riboside. Nicotinamide D-ribonucleotide + H2O <=> Nicotinamide-beta-riboside + Orthophosphate (R02323, EC 3.1.3.5). Catalysed by 5'-nucleotidase: GV66_00845; 5'/3'-nucleotidase: GV66_09855.
  Nicotinamide-beta-riboside <=> Nicotinamide. Nicotinamide-beta-riboside + Orthophosphate <=> Nicotinamide + alpha-D-Ribose 1-phosphate (R02294, EC 2.4.2.1). Catalysed by purine-nucleoside phosphorylase: GV66_08300.

This pathway is Nicotinate and nicotinamide metabolism - Phocaeicola dorei HS1_L_3_B_079.
KEGG pathway bdh00760
Class: Metabolism > Metabolism of cofactors and vitamins

Modules complete in this genome
  NAD biosynthesis, aspartate => quinolinate => NAD (M00115)
